Riboflavin metabolism - Xanthomonas citri pv. citri UI7
KEGG pathway xcu00740
Organism: Xanthomonas citri pv. citri UI7 (Prokaryotes > Bacteria > other Gammaproteobacteria > Xanthomonas)
Projected from a reference pathway through KEGG orthologs, so not all of it need apply to this organism.
Class: Metabolism > Metabolism of cofactors and vitamins

Riboflavin biosynthesis, plants and bacteria, GTP => riboflavin/FMN/FAD (module M00125, complete in this genome):
1. GTP => 2,5-Diamino-6-(5-phospho-D-ribosylamino)pyrimidin-4(3H)-one. GTP + 4 H2O <=> Formate + 2,5-Diamino-6-(5-phospho-D-ribosylamino)pyrimidin-4(3H)-one + 2 Orthophosphate (R00425, EC 3.5.4.25). Catalysed by GTP cyclohydrolase II: J159_03942; 3,4-dihydroxy 2-butanone 4-phosphate synthase / GTP cyclohydrolase II: J159_00870.
2. 2,5-Diamino-6-(5-phospho-D-ribosylamino)pyrimidin-4(3H)-one => 5-Amino-6-(5'-phosphoribosylamino)uracil. 2,5-Diamino-6-(5-phospho-D-ribosylamino)pyrimidin-4(3H)-one + H2O <=> 5-Amino-6-(5'-phosphoribosylamino)uracil + Ammonia (R03459, EC 3.5.4.26). Catalysed by diaminohydroxyphosphoribosylaminopyrimidine deaminase / 5-amino-6-(5-phosphoribosylamino)uracil reductase: J159_00866.
3. 5-Amino-6-(5'-phosphoribosylamino)uracil => 5-Amino-6-(5'-phospho-D-ribitylamino)uracil. 5-Amino-6-(5'-phospho-D-ribitylamino)uracil + NADP+ <=> 5-Amino-6-(5'-phosphoribosylamino)uracil + NADPH + H+ (R03458, EC 1.1.1.193). Catalysed by diaminohydroxyphosphoribosylaminopyrimidine deaminase / 5-amino-6-(5-phosphoribosylamino)uracil reductase: J159_00866.
4. 5-Amino-6-(5'-phospho-D-ribitylamino)uracil => 5-Amino-6-(1-D-ribitylamino)uracil. 5-Amino-6-(5'-phospho-D-ribitylamino)uracil + H2O <=> 5-Amino-6-(1-D-ribitylamino)uracil + Orthophosphate (R07280, EC 3.1.3.104). Catalysed by FMN hydrolase / 5-amino-6-(5-phospho-D-ribitylamino)uracil phosphatase: J159_04113.
5. New starting compound: D-Ribulose 5-phosphate => L-3,4-Dihydroxybutan-2-one 4-phosphate. D-Ribulose 5-phosphate <=> L-3,4-Dihydroxybutan-2-one 4-phosphate + Formate (R07281, EC 4.1.99.12). Catalysed by 3,4-dihydroxy 2-butanone 4-phosphate synthase / GTP cyclohydrolase II: J159_00870.
6. 5-Amino-6-(1-D-ribitylamino)uracil + L-3,4-Dihydroxybutan-2-one 4-phosphate => 6,7-Dimethyl-8-(D-ribityl)lumazine. 5-Amino-6-(1-D-ribitylamino)uracil + L-3,4-Dihydroxybutan-2-one 4-phosphate <=> 6,7-Dimethyl-8-(D-ribityl)lumazine + 2 H2O + Orthophosphate (R04457, EC 2.5.1.78). Catalysed by 6,7-dimethyl-8-ribityllumazine synthase: J159_00871.
7. 6,7-Dimethyl-8-(D-ribityl)lumazine => Riboflavin. 2 6,7-Dimethyl-8-(D-ribityl)lumazine <=> Riboflavin + 5-Amino-6-(1-D-ribitylamino)uracil (R00066, EC 2.5.1.9). Catalysed by riboflavin synthase: J159_00869.
8. Riboflavin => FMN. ATP + Riboflavin <=> ADP + FMN (R00549, EC 2.7.1.26). Catalysed by riboflavin kinase / FMN adenylyltransferase: J159_01392.
9. FMN => FAD. ATP + FMN <=> Diphosphate + FAD (R00161, EC 2.7.7.2). Catalysed by riboflavin kinase / FMN adenylyltransferase: J159_01392.

Further reactions:
  FMN => Riboflavin. FMN + H2O <=> Riboflavin + Orthophosphate (R00548, EC 3.1.3.102, 3.1.3.2). Catalysed by 4-phytase / acid phosphatase: J159_04260, J159_00675, J159_00935; acid phosphatase (class A): J159_04502; FMN hydrolase / 5-amino-6-(5-phospho-D-ribitylamino)uracil phosphatase: J159_04113.
  FMN => Reduced FMN. Reduced FMN + NADP+ <=> FMN + NADPH + H+ (R05706, EC 1.5.1.38). Catalysed by FMN reductase: J159_00975, J159_00450.
  Dimethylallyl diphosphate => Dimethylallyl phosphate. Dimethylallyl diphosphate + H2O <=> Dimethylallyl phosphate + Orthophosphate (R12896, EC 3.6.1.-). Catalysed by ADP-ribose diphosphatase: J159_01034.

Modules complete in this genome:
  Riboflavin biosynthesis, plants and bacteria, GTP => riboflavin/FMN/FAD (M00125)
